Cardiolipin Biosynthesis CL(22:6(4Z,7Z,10Z,13Z,16Z,19Z)/18:1(9Z)/20:5(5Z,8Z,11Z,14Z,17Z)/18:0) (SMP0241738)

Organism: Homo sapiens
Category: Metabolite Pathway / Metabolic

Description:
Cardiolipin (CL) is an important component of the inner mitochondrial membrane where it constitutes about 20% of the total lipid composition. It is essential for the optimal function of numerous enzymes that are involved in mitochondrial energy metabolism (Wikipedia). Cardiolipin biosynthesis occurs mainly in the mitochondria, but there also exists an alternative synthesis route for CDP-diacylglycerol that takes place in the endoplasmic reticulum. This second route may supplement this pathway. All membrane-localized enzymes are coloured dark green in the image. First, dihydroxyacetone phosphate (or glycerone phosphate) from glycolysis is used by the cytosolic enzyme glycerol-3-phosphate dehydrogenase [NAD(+)] to synthesize sn-glycerol 3-phosphate. Second, the mitochondrial outer membrane enzyme glycerol-3-phosphate acyltransferase esterifies an acyl-group to the sn-1 position of sn-glycerol 3-phosphate to form 1-acyl-sn-glycerol 3-phosphate (lysophosphatidic acid or LPA). Third, the enzyme 1-acyl-sn-glycerol-3-phosphate acyltransferase converts LPA into phosphatidic acid (PA or 1,2-diacyl-sn-glycerol 3-phosphate) by esterifying an acyl-group to the sn-2 position of the glycerol backbone. PA is then transferred to the inner mitochondrial membrane to continue cardiolipin synthesis. Fourth, magnesium-dependent phosphatidate cytidylyltransferase catalyzes the conversion of PA into CDP-diacylglycerol. Fifth, CDP-diacylglycerol--glycerol-3-phosphate 3-phosphatidyltransferase synthesizes phosphatidylglycerophosphate (PGP). Sixth, phosphatidylglycerophosphatase and protein-tyrosine phosphatase dephosphorylates PGP to form phosphatidylglycerol (PG). Last, cardiolipin synthase catalyzes the synthesis of cardiolipin by transferring a phosphatidyl group from a second CDP-diacylglycerol to PG. It requires a divalent metal cation cofactor.

Reactions among these elements:
1. Dihydroxyacetone phosphate + NADH => Glycerol 3-phosphate + NAD; enzyme: Glycerol-3-phosphate dehydrogenase [NAD(+)], cytoplasmic (GPD1)
2. Docosahexaenoyl-CoA + Glycerol 3-phosphate => Coenzyme A + LysoPA(22:6(4Z,7Z,10Z,13Z,16Z,19Z)/0:0); enzyme: Glycerol-3-phosphate acyltransferase (GPAM)
3. LysoPA(22:6(4Z,7Z,10Z,13Z,16Z,19Z)/0:0) + Oleoyl-CoA => PA(22:6(4Z,7Z,10Z,13Z,16Z,19Z)/18:1(9Z)) + Coenzyme A; enzyme: 1-Acyl-sn-glycerol-3-phosphate acyltransferase epsilon (AGPAT5)
4. Cytidine triphosphate + PA(22:6(4Z,7Z,10Z,13Z,16Z,19Z)/18:1(9Z)) => Pyrophosphate + CDP-DG(22:6(4Z,7Z,10Z,13Z,16Z,19Z)/18:1(9Z)); enzyme: Phosphatidate cytidylyltransferase 2 (CDS2)
5. CDP-DG(22:6(4Z,7Z,10Z,13Z,16Z,19Z)/18:1(9Z)) + Glycerol 3-phosphate => PGP(22:6(4Z,7Z,10Z,13Z,16Z,19Z)/18:1(9Z)) + Cytidine monophosphate; enzyme: CDP-diacylglycerol--glycerol-3-phosphate 3-phosphatidyltransferase, mitochondrial (PGS1)

Proteins:
Glycerol-3-phosphate dehydrogenase [NAD(+)], cytoplasmic (GPD1, P21695); 1-Acyl-sn-glycerol-3-phosphate acyltransferase epsilon (AGPAT5, Q9NUQ2); Phosphatidate cytidylyltransferase 2 (CDS2, O95674); CDP-diacylglycerol--glycerol-3-phosphate 3-phosphatidyltransferase, mitochondrial (PGS1, Q32NB8); Phosphatidylglycerophosphatase and protein-tyrosine phosphatase 1 (PTPMT1, Q8WUK0); Cardiolipin synthase (CRLS1, Q9UJA2); Glycerol-3-phosphate acyltransferase

Genes in the diagram:
GPAM

Metabolites:
CDP-DG(22:6(4Z,7Z,10Z,13Z,16Z,19Z)/18:1(9Z)); Coenzyme A; Cytidine monophosphate; Cytidine triphosphate; Dihydroxyacetone phosphate; Docosahexaenoyl-CoA; Glycerol 3-phosphate; Hydrogen Ion; LysoPA(22:6(4Z,7Z,10Z,13Z,16Z,19Z)/0:0); NAD; NADH; Oleoyl-CoA; PA(22:6(4Z,7Z,10Z,13Z,16Z,19Z)/18:1(9Z)); PG(16:0/16:0); PGP(22:6(4Z,7Z,10Z,13Z,16Z,19Z)/18:1(9Z)); Phosphate; Pyrophosphate; Water

References:
PMID 16678169, PMID 21173190, PMID 22409430, PMID 18238778, PMID 24549054, PMID 7772607, PMID 14702039, PMID 17974005